One subsystem of KBase model GCF_000014565.1, a genome-scale metabolic model of Rhodococcus jostii RHA1: 7 reactions and 10 genes.
The model file names no subsystems; reactions are grouped by the subsystem or pathway that their identifiers have in BiGG, VMH, KEGG or MetaCyc, so a group may be only a fragment of its pathway.

1. D-erythrose 4-phosphate:NAD+ oxidoreductase, EC 1.2.1.72
   H2O + NAD + D-Erythrose4-phosphate -> NADH + 2 H+ + 4-Phosphoerythronate  (cytosol)
   Genes: RHA1_RS35030
   KEGG R01825

2. Pyridoxamine-5'-phosphate:oxygen oxidoreductase (deaminating), EC 1.4.3.5
   H2O + O2 + Pyridoxamine phosphate -> NH3 + Pyridoxal phosphate + H2O2  (cytosol)
   Genes: RHA1_RS24425 and RHA1_RS27760
   KEGG R00277

3. NAD-dependent threonine 4-phosphate dehydrogenase, EC 1.1.1.262
   NAD + 4-(Phosphonooxy)-threonine <-> NADH + H+ + 2-Amino-3-oxo-4-phosphonooxybutyrate  (cytosol)
   Genes: RHA1_RS41660 and RHA1_RS36470
   KEGG R05681

4. O-Phospho-4-hydroxy-L-threonine phospho-lyase (adding water), EC 4.2.3.1
   H2O + 4-(Phosphonooxy)-threonine -> Phosphate + 4-Hydroxy-L-threonine  (cytosol)
   Genes: RHA1_RS07220
   KEGG R05086

5. Pyridoxal 5-phosphate synthase
   L-Glutamine + Glyceraldehyde3-phosphate + D-Ribulose5-phosphate -> 3 H2O + Phosphate + Pyridoxal phosphate + L-Glutamate + H+  (cytosol)
   Genes: RHA1_RS33680 or (RHA1_RS33660 and RHA1_RS17395)

6. O-Phospho-4-hydroxy-L-threonine:2-oxoglutarate aminotransferase, EC 2.6.1.52
   2-Oxoglutarate + 4-(Phosphonooxy)-threonine <-> L-Glutamate + 2-Oxo-3-hydroxy-4-phosphobutanoate  (cytosol)
   Genes: RHA1_RS24415
   KEGG R05085

7. Pyridoxine 5-phosphate:oxygen oxidoreductase (deaminating), EC 1.4.3.5
   O2 + Pyridoxine phosphate -> Pyridoxal phosphate + H2O2  (cytosol)
   Genes: RHA1_RS24425 and RHA1_RS27760
   KEGG R00278

Genes: RHA1_RS35030, RHA1_RS24425, RHA1_RS27760, RHA1_RS41660, RHA1_RS36470, RHA1_RS07220, RHA1_RS33680, RHA1_RS33660, RHA1_RS17395, RHA1_RS24415

Subsystem: Vitamin B6 metabolism